Biosynthesis of siderophore group nonribosomal peptides in Segniliparus rotundus (strain ATCC BAA-972 / CDC 1076 / CIP 108378 / DSM 44985 / JCM 13578)
Subsystem of Path2Models BMID000000141019, a genome-scale metabolic model of Segniliparus rotundus (strain ATCC BAA-972 / CDC 1076 / CIP 108378 / DSM 44985 / JCM 13578). It holds 4 reactions and 4 genes.
The model assigns no subsystems; reactions are grouped by the KEGG pathway of their KEGG reaction, so a group may be only a fragment of its pathway. Arrows are two-way because the pipeline did not curate directions.

- chorismate(2-) <-> isochorismate(2-) in the intracellular. chorismate hydroxymutase (EC 5.4.4.2, 5.4.99.6), encoded by Srot_0738 or MetaCyc_GHEU_759_MONOMER.
- pyruvate + salicylate <-> isochorismate(2-) in the intracellular. isochorismate pyruvate-lyase (salicylate-forming) (EC 4.2.99.21), encoded by Srot_0738.
- H2O + isochorismate(2-) <-> 2,3-dihydroxy-2,3-dihydrobenzoate + pyruvate in the intracellular. Isochorismate pyruvate-hydrolase (EC 3.3.2.1), encoded by MetaCyc_GHEU_564_MONOMER.
- H(+) + NADH(2-) + 2,3-dihydroxybenzoate <-> 2,3-dihydroxy-2,3-dihydrobenzoate + NAD(+) in the intracellular. 2,3-dihydro-2,3-dihydroxybenzoate:NAD+ oxidoreductase (EC 1.3.1.28), encoded by MetaCyc_GHEU_3054_MONOMER.